AGORA2 Streptococcus agalactiae GB00904: Squalene and cholesterol synthesis
Organism: Streptococcus agalactiae GB00904
7 reactions and 14 genes.

1. (2E,6E)-farnesyl-diphosphate diphosphate-lyase(alpha-farnesene-forming) (FDPDPL)
   Farnesyl diphosphate <-> alpha-Farnesene + Diphosphate  (cytosol)
   Genes: WP_001269904.1 or SAG0354_RS113325

2. Hydroxymethylglutaryl CoA reductase (ir) (HMGCOARxi), EC 1.1.1.88
   2 proton + Hydroxymethylglutaryl-CoA + 2 Nicotinamide adenine dinucleotide - reduced -> Coenzyme A + (R)-mevalonate + 2 Nicotinamide adenine dinucleotide  (cytosol)
   Genes: SAG0354_RS113015

3. Mevalonate Kinase (ATP) Cytosol (MEVK1c)
   ATP + (R)-mevalonate -> (R)-5-phosphonatomevalonate(3-) + ADP + proton  (cytosol)
   Genes: (SAG0354_RS113060 or WP_000659719.1) or (WP_000164273.1 or SAG0354_RS117705)

4. Phosphomevalonate Kinase, Cytosol (PMEVKc)
   (R)-5-phosphonatomevalonate(3-) + ATP -> (R)-5-Diphosphomevalonate + ADP  (cytosol)
   Genes: WP_000241525.1 or SAG0354_RS113050

5. Diphosphomevalonate Decarboxylase, Cytosol (DPMVDc)
   (R)-5-Diphosphomevalonate + ATP -> ADP + Carbon dioxide + Isopentenyl diphosphate + hydrogenphosphate  (cytosol)
   Genes: SAG0354_RS113055 or WP_000348821.1

6. Isopentenyl-Diphosphate D-Isomerase (IPDDI), EC 5.3.3.2
   Isopentenyl diphosphate <-> Dimethylallyl diphosphate  (cytosol)
   Genes: SAG0354_RS113045

7. Hydroxymethylglutaryl CoA synthase (HMGCOAS), EC 2.3.3.10
   Coenzyme A + proton + Hydroxymethylglutaryl-CoA <-> Acetoacetyl-CoA + Acetyl-CoA + Water  (cytosol)
   Genes: WP_001244946.1 or SAG0354_RS113010

Genes: SAG0354_RS113055, WP_000348821.1, WP_001269904.1, SAG0354_RS113325, SAG0354_RS113015, WP_001244946.1, SAG0354_RS113010, SAG0354_RS113045, SAG0354_RS113060, WP_000659719.1, WP_000164273.1, SAG0354_RS117705, WP_000241525.1, SAG0354_RS113050